Cardiolipin Biosynthesis CL(a-13:0/i-21:0/i-13:0/i-18:0) (SMP0048293, PW049199)

Organism: Homo sapiens
Category: Disease

Reactions
1. NADH + Dihydroxyacetone phosphate + Hydrogen Ion => NAD + Glycerol 3-phosphate; enzyme: Glycerol-3-phosphate dehydrogenase [NAD(+)], cytoplasmic (GPD1)
2. Anteisotridecanoyl-CoA + Glycerol 3-phosphate => Coenzyme A + LPA(a-13:0/0:0); enzyme: Glycerol-3-phosphate acyltransferase 1, mitochondrial (GPAM)
3. Isoheneicosanoyl-CoA + LPA(a-13:0/0:0) => Coenzyme A + PA(a-13:0/i-21:0); enzyme: 1-acyl-sn-glycerol-3-phosphate acyltransferase epsilon (AGPAT5)
4. Cytidine triphosphate + PA(a-13:0/i-21:0) => CDP-DG(a-13:0/i-21:0) + Pyrophosphate; enzyme: Phosphatidate cytidylyltransferase 2 (CDS2); EC 2.7.7.41
5. CDP-DG(a-13:0/i-21:0) + Glycerol 3-phosphate => Cytidine monophosphate + PGP(a-13:0/i-21:0); enzyme: CDP-diacylglycerol--glycerol-3-phosphate 3-phosphatidyltransferase, mitochondrial (PGS1); EC 2.7.8.5
6. PGP(a-13:0/i-21:0) + Water => PG(a-13:0/i-21:0) + Phosphate; enzyme: Phosphatidylglycerophosphatase and protein-tyrosine phosphatase 1 (PTPMT1)
7. PG(a-13:0/i-21:0) + CDP-DG(i-13:0/i-18:0) => Cytidine monophosphate + CL(a-13:0/i-21:0/i-13:0/i-18:0); enzyme: Cardiolipin synthase (CRLS1)

Linked pathways
Glycolysis via Dihydroxyacetone phosphate

Proteins
Phosphatidate cytidylyltransferase 2 (CDS2, O95674); Cardiolipin synthase (CRLS1, Q9UJA2); CDP-diacylglycerol--glycerol-3-phosphate 3-phosphatidyltransferase, mitochondrial (PGS1, Q32NB8); Glycerol-3-phosphate acyltransferase 1, mitochondrial (GPAM, Q9HCL2); Glycerol-3-phosphate dehydrogenase [NAD(+)], cytoplasmic (GPD1, P21695); Phosphatidylglycerophosphatase and protein-tyrosine phosphatase 1 (PTPMT1, Q8WUK0); 1-acyl-sn-glycerol-3-phosphate acyltransferase epsilon (AGPAT5, Q9NUQ2)

Metabolites
Anteisotridecanoyl-CoA; CDP-DG(a-13:0/i-21:0); CDP-DG(i-13:0/i-18:0); CL(a-13:0/i-21:0/i-13:0/i-18:0); Coenzyme A; Cytidine monophosphate; Cytidine triphosphate; Dihydroxyacetone phosphate; Glycerol 3-phosphate; Hydrogen Ion; Isoheneicosanoyl-CoA; LPA(a-13:0/0:0); NAD; NADH; PA(a-13:0/i-21:0); PG(a-13:0/i-21:0); PGP(a-13:0/i-21:0); Phosphate; Pyrophosphate; Water

Description
Cardiolipin (CL) is an important component of the inner mitochondrial membrane where it constitutes about 20% of the total lipid composition. It is essential for the optimal function of numerous enzymes that are involved in mitochondrial energy metabolism. (Wikipedia) Cardiolipin biosynthesis occurs mainly in the mitochondria, but there also exists an alternative synthesis route for CDP-diacylglycerol that takes place in the endoplasmic reticulum. This second route may supplement this pathway. All membrane-localized enzymes are coloured dark green in the image. First, dihydroxyacetone phosphate (or glycerone phosphate) from glycolysis is used by the cytosolic enzyme glycerol-3-phosphate dehydrogenase [NAD(+)] to synthesize sn-glycerol 3-phosphate. Second, the mitochondrial outer membrane enzyme glycerol-3-phosphate acyltransferase esterifies an acyl-group to the sn-1 position of sn-glycerol 3-phosphate to form 1-acyl-sn-glycerol 3-phosphate (lysophosphatidic acid or LPA). Third, the enzyme 1-acyl-sn-glycerol-3-phosphate acyltransferase converts LPA into phosphatidic acid (PA or 1,2-diacyl-sn-glycerol 3-phosphate) by esterifying an acyl-group to the sn-2 position of the glycerol backbone. PA is then transferred to the inner mitochondrial membrane to continue cardiolipin synthesis. Fourth, magnesium-dependent phosphatidate cytidylyltransferase catalyzes the conversion of PA into CDP-diacylglycerol. Fifth, CDP-diacylglycerol--glycerol-3-phosphate 3-phosphatidyltransferase synthesizes phosphatidylglycerophosphate (PGP). Sixth, phosphatidylglycerophosphatase and protein-tyrosine phosphatase dephosphorylates PGP to form phosphatidylglycerol (PG). Last, cardiolipin synthase catalyzes the synthesis of cardiolipin by transferring a phosphatidyl group from a second CDP-diacylglycerol to PG. It requires a divalent metal cation cofactor. Newly synthesized cardiolipins undergo remodeling, a process carried out by the enzyme tafazzin. A mutated tafazzin gene disrupts this post-synthetic remodeling and causes Barth syndrome (BTHS), an X-linked human disease (PMID: 16973164). BTHS patients seem to lack acyl specificity and consequently, many potential cardiolipin species can exist (PMID: 16226238).

References
PMID 16678169, PMID 21173190, PMID 22409430, PMID 18238778, PMID 16460752, PMID 24549054, PMID 7772607, PMID 14702039, PMID 17974005